A KEGG organism pathway
Organism: Vibrio vulnificus CMCP6 (Prokaryotes > Bacteria > other Gammaproteobacteria > Vibrio)
Projected from a reference pathway through KEGG orthologs, so not all of it need apply to this organism.

Reactions:
* 5-Fluoromuconolactone => 2-Maleylacetate. 5-Fluoromuconolactone + H2O <=> 2-Maleylacetate + Hydrofluoric acid (R08120, EC 3.1.1.45). Catalysed by carboxymethylenebutenolidase: VV2_0395.
* 4-Fluoromuconolactone => 2-Maleylacetate. 4-Fluoromuconolactone + H2O <=> 2-Maleylacetate + Hydrofluoric acid (R08121, EC 3.1.1.45). Catalysed by carboxymethylenebutenolidase: VV2_0395.

Name of this pathway: Fluorobenzoate degradation - Vibrio vulnificus CMCP6
KEGG pathway vvu00364
Class: Metabolism > Xenobiotics biodegradation and metabolism
